One subsystem of Path2Models BMID000000140468, a genome-scale metabolic model of Shigella sonnei (strain Ss046): 22 reactions and 29 genes.
The model assigns no subsystems; reactions are grouped by the KEGG pathway of their KEGG reaction, so a group may be only a fragment of its pathway. Arrows are two-way because the pipeline did not curate directions.

- H(+) + 6-O-phosphono-D-glucono-1,5-lactone + NADPH ⇌ NADP(+) + beta-D-glucose 6-phosphate(2-) in the intracellular. D-glucose-6-phosphate:NADP+ 1-oxidoreductase (EC 1.1.1.49), encoded by SSON_1296 or MetaCyc_GJJF_1292_MONOMER.
- CO(2) + D-ribulose 5-phosphate(2-) + NADPH ⇌ 6-phosphonatooxy-D-gluconate + NADP(+) in the intracellular. 6-phospho-D-gluconate:NADP+ 2-oxidoreductase (decarboxylating) (EC 1.1.1.-, 1.1.1.44), encoded by SSON_2100 or MetaCyc_GJJF_2096_MONOMER.
- CO(2) + 2-oxoglutarate + NADPH ⇌ NADP(+) + isocitrate(3-) in the intracellular. Isocitrate:NADP+ oxidoreductase (decarboxylating) (EC 1.1.1.42), encoded by SSON_1154.
- H(+) + glutathione disulfide(2-) + NADPH ⇌ NADP(+) + 2 glutathione in the intracellular. glutathione:NADP+ oxidoreductase (EC 1.6.4.2, 1.8.1.7), encoded by SSON_3735 or MetaCyc_GJJF_3730_MONOMER.
- hydrogen peroxide + 2 glutathione ⇌ glutathione disulfide(2-) + 2 H2O in the intracellular. glutathione:hydrogen-peroxide oxidoreductase (EC 1.11.1.9), encoded by SSON_1448 or MetaCyc_GJJF_1444_MONOMER.
- lipid + glutathione disulfide(2-) + 2 H2O ⇌ alkyl hydroperoxide + 2 glutathione in the intracellular. glutathione:lipid-hydroperoxide oxidoreductase (EC 1.11.1.12), encoded by MetaCyc_GJJF_1444_MONOMER.
- H(+) + glutathione + ADP + phosphate ⇌ glycine + ATP + L-gamma-glutamyl-L-cysteinate(1-) in the intracellular. gamma-L-glutamyl-L-cysteine:glycine ligase (ADP-forming) (EC 6.3.2.3), encoded by SSON_3101 or MetaCyc_GJJF_3096_MONOMER.
- H(+) + L-gamma-glutamyl-L-cysteinate(1-) + ADP + phosphate ⇌ ATP + L-cysteine zwitterion + L-glutamate in the intracellular. L-glutamate:L-cysteine gamma-ligase (ADP-forming) (EC 6.3.2.2), encoded by SSON_2832 or MetaCyc_GJJF_2827_MONOMER.
- H2O + L-cysteinylglycine ⇌ glycine + L-cysteine zwitterion in the intracellular. L-cysteinylglycine dipeptidase (EC 3.4.11.1, 3.4.11.2, 3.4.11.23, 3.4.13.-, 3.4.13.18, 3.4.13.3), encoded by SSON_0935 or SSON_4445 or SSON_2605 or SSON_0279 or MetaCyc_GJJF_278_MONOMER.
- H2O + R-S-Cysteinylglycine ⇌ S-alkyl-L-cysteine + glycine in the intracellular. R04951 (EC 3.4.11.1, 3.4.11.2, 3.4.11.23, 3.4.13.-), encoded by SSON_0935 or SSON_4445 or SSON_2605 or SSON_0279.
- H2O + R-S-Glutathione ⇌ H(+) + R-S-Cysteinylglycine + L-glutamate in the intracellular. (5-Glutamyl)-peptide:amino-acid 5-glutamyltransferase (EC 2.3.2.2), encoded by SSON_3685.
- H2O + glutathione ⇌ L-cysteinylglycine + L-glutamate in the intracellular. glutathione gamma-glutamylaminopeptidase (EC 2.3.2.2, 3.4.11.4, 3.4.19.13), encoded by SSON_3685.
- H(+) + an L-amino acid + glutathione ⇌ 5-L-glutamyl amino acid + L-cysteinylglycine in the intracellular. glutathione:L-amino-acid 5-glutamyltransferase (EC 2.3.2.2), encoded by SSON_3685 or MetaCyc_GJJF_3680_MONOMER.
- H(+) + an L-amino acid + 5-oxo-L-prolinate ⇌ 5-L-glutamyl amino acid in the intracellular. (5-L-Glutamyl)-L-amino-acid 5-glutamyltransferase (cyclizing) (EC 2.3.2.4), no gene assigned.
- 2 H2O + ATP + 5-oxo-L-prolinate ⇌ H(+) + ADP + L-glutamate + phosphate in the intracellular. 5-oxo-L-proline amidohydrolase (ATP-hydrolysing) (EC 3.5.2.9), no gene assigned.
- hexyl group + R-S-Glutathione ⇌ glutathione + RX in the intracellular. RX:glutathione R-transferase (EC 2.5.1.18), encoded by SSON_2359.
- H(+) + glutathionylspermidinium(2+) + ADP + phosphate ⇌ spermidine(3+) + ATP + glutathione in the intracellular. gamma-L-glutamyl-L-cysteinyl-glycine:spermidine ligase (ADP-forming) (EC 6.3.1.8, 6.3.1.9), encoded by SSON_3133.
- spermidine(3+) + glutathione ⇌ glutathionylspermidinium(2+) + H2O in the intracellular. gamma-L-glutamyl-L-cysteinyl-glycine:spermidine amidase (EC 3.5.1.-, 3.5.1.78), encoded by SSON_3133 or MetaCyc_GJJF_3128_MONOMER.
- H(+) + spermidine(3+) + 5'-S-methyl-5'-thioadenosine ⇌ putrescine + S-adenosylmethioninaminium in the intracellular. S-adenosylmethioninamine:putrescine 3-aminopropyltransferase (EC 2.5.1.16), encoded by SSON_0129 or MetaCyc_GJJF_128_MONOMER.
- H(+) + 5'-S-methyl-5'-thioadenosine + spermine(4+) ⇌ spermidine(3+) + S-adenosylmethioninaminium in the intracellular. S-adenosylmethioninamine:spermidine 3-aminopropyltransferase (EC 2.5.1.16, 2.5.1.22), encoded by SSON_0129.
- H(+) + 5'-S-methyl-5'-thioadenosine + aminopropylcadaverine ⇌ S-adenosylmethioninaminium + cadaverine in the intracellular. S-adenosylmethioninamine:cadaverine 3-aminopropyltransferase (EC 2.5.1.16), encoded by SSON_0129.
- H(+) + L-ornithinium(1+) ⇌ putrescine + CO(2) in the intracellular. L-ornithine carboxy-lyase (putrescine-forming) (EC 4.1.1.17), encoded by SSON_0644 or SSON_3230 or MetaCyc_GJJF_641_MONOMER or MetaCyc_GJJF_3225_MONOMER.

Subsystem: Glutathione metabolism